Phospholipid Biosynthesis CL(14:1(11Z)/18:1(9Z)/18:1(9Z)/20:1(13Z)) (PW759563)

Organism: Escherichia coli
Category: Metabolic

Summary:
Phospholipids are membrane components in E. coli. The major phospholipids of E. coli are phosphatidylethanolamine, phosphatidylglycerol and cardiolipin. All phospholipids contain sn-glycerol-3-phosphate esterified with fatty acids at the sn-1 and sn-2 positions. The reaction starts from a glycerone phosphate (dihydroxyacetone phosphate) produced in glycolysis. The glycerone phosphate is transformed to a sn-glycerol 3-phosphate (glycerol 3 phosphate) by NADPH driven glycerol-3-phosphate dehydrogenase. Sn-glycerol 3-phosphate is transformed to a 1-acyl-sn-glycerol 3-phosphate(1-oleyl-2-lyso-phosphatidate , 1-palmitoylglycerol 3-phosphate , 1-stearoyl-sn-glycerol 3-phosphate). This can be achieve by a sn-glycerol-3-phosphate 1-0-acyltransferase that interacts either with a long-chain acyl-CoA or with an acyl-[acp]. The 1-acyl-sn-glycerol 3-phosphate is transformed into a 1,2-diacyl-sn-glycerol 3-phosphate through a 1-acylglycerol-3-phosphate O-acyltransferase. This compound is then converted into a CPD-diacylglycerol through a CTP (phosphatidate cytididyltransferase. CPD-diacylglycerol can be transformed either to a L-1-phosphatidylserine or a L-1-phosphatidylglycerol-phosphate through a phosphatidylserine synthase or a phosphatidylglycerophosphate synthase respectively. The L-1-phosphatidylserine transforms into L-1-phosphatidylethanolamine through a phosphatidylserine decarboxylase, o the other hand L-1-phosphatidylglycerol-phosphate gets transformed into a L-1-phosphatidyl-glycerol through a phosphatidylglycerophosphatase. These 2 products combines produce a cardiolipin and a ethanolamine. The L-1 phosphatidyl-glycerol can also interact with cardiolipin synthase resulting in a glycerol and a cardiolipin.

Proteins:
Glycerol-3-phosphate dehydrogenase [NAD(P)+] (gpsA, P0A6S7); Glycerol-3-phosphate acyltransferase (plsB, P0A7A7); 1-acyl-sn-glycerol-3-phosphate acyltransferase (plsC, P26647); Phosphatidate cytidylyltransferase (cdsA, P0ABG1); CDP-diacylglycerol--serine O-phosphatidyltransferase (pssA, P23830); Phosphatidylserine decarboxylase proenzyme (psd, P0A8K1); CDP-diacylglycerol--glycerol-3-phosphate 3-phosphatidyltransferase (pgsA, P0ABF8); Phosphatidylglycerophosphatase B (pgpB, P0A924); Phosphatidylglycerophosphatase A (pgpA, P18200); Cardiolipin synthase C (clsC, P75919)

Metabolites:
Carbon dioxide; CDP-DG(14:1(11Z)/18:1(9Z)); Coenzyme A; Cytidine monophosphate; Cytidine triphosphate; DG(14:1(11Z)/18:1(9Z)/0:0); Dihydroxyacetone phosphate; Ethanolamine; Glycerol 3-phosphate; Hydrogen Ion; L-Serine; LysoPA(14:1(11Z)/0:0); NADP; NADPH; Oleoyl-CoA; PE(14:1(11Z)/18:1(9Z)); PG(14:1(11Z)/18:1(9Z)); PGP(14:1(11Z)/18:1(9Z)); Phosphate; PS(14:1(11Z)/18:1(9Z)); Pyrophosphate; Water

Reactions among these elements:
1. Dihydroxyacetone phosphate + Hydrogen Ion + NADPH => NADP + Glycerol 3-phosphate; enzyme: glycerol-3-phosphate dehydrogenase (aerobic) (gpsA)
2. CDP-DG(14:1(11Z)/18:1(9Z)) + Glycerol 3-phosphate => PGP(14:1(11Z)/18:1(9Z)) + Hydrogen Ion + Cytidine monophosphate; enzyme: CDP-diacylglycerol--glycerol-3-phosphate 3-phosphatidyltransferase

References:
PMID 26443744